One subsystem of Methylocystis_sp (SergioBordel/ModelsMethanotrophs), a genome-scale metabolic model of an organism or community that the file does not name: 19 reactions and 10 genes.
The model file names no subsystems; reactions are grouped by the subsystem or pathway that their identifiers have in BiGG, VMH, KEGG or MetaCyc, so a group may be only a fragment of its pathway.

1. (S)-3-Hydroxyhexadecanoyl-CoA:NAD+ oxidoreductase, EC 1.1.1.211, 1.1.1.35
   NAD + (S)-3-Hydroxyhexadecanoyl-CoA ⇌ NADH + H+ + 3-Oxopalmitoyl-CoA  (cytosol_0)
   Genes: ((6666666.293523.peg.3810 or 6666666.293523.peg.3980) and 6666666.293523.peg.3980) or (6666666.293523.peg.3810 or 6666666.293523.peg.3980)

2. myristoyl-CoA:acetylCoA C-myristoyltransferase, EC 2.3.1.155, 2.3.1.16
   Acetyl-CoA + Myristoyl-CoA ⇌ CoA + 3-Oxopalmitoyl-CoA  (cytosol_0)
   Genes: 6666666.293523.peg.3982 or 6666666.293523.peg.1464

3. Hexanoyl-CoA:acetyl-CoA C-acyltransferase, EC 2.3.1.16
   Acetyl-CoA + Hexanoyl-CoA ⇌ CoA + 3-Oxooctanoyl-CoA  (cytosol_0)
   Genes: 6666666.293523.peg.3982 or 6666666.293523.peg.1464

4. (S)-Hydroxyoctanoyl-CoA:NAD+ oxidoreductase, EC 1.1.1.211, 1.1.1.35
   NAD + (S)-Hydroxyoctanoyl-CoA ⇌ NADH + H+ + 3-Oxooctanoyl-CoA  (cytosol_0)
   Genes: (6666666.293523.peg.3980 and (6666666.293523.peg.3980 or 6666666.293523.peg.3810)) or (6666666.293523.peg.3980 or 6666666.293523.peg.3810)

5. (S)-Hydroxydecanoyl-CoA hydro-lyase, EC 4.2.1.17, 4.2.1.74
   (S)-Hydroxydecanoyl-CoA ⇌ H2O + (2E)-Decenoyl-CoA  (cytosol_0)
   Genes: 6666666.293523.peg.3698 or 6666666.293523.peg.4304 or 6666666.293523.peg.3810 or 6666666.293523.peg.1801 or 6666666.293523.peg.1235

6. (S)-3-Hydroxydodecanoyl-CoA hydro-lyase, EC 4.2.1.17, 4.2.1.74
   (S)-3-Hydroxydodecanoyl-CoA ⇌ H2O + (2E)-Dodecenoyl-CoA  (cytosol_0)
   Genes: 6666666.293523.peg.1801 or 6666666.293523.peg.3810 or 6666666.293523.peg.4304 or 6666666.293523.peg.3698 or 6666666.293523.peg.1235

7. (S)-3-Hydroxytetradecanoyl-CoA:NAD+ oxidoreductase, EC 1.1.1.211, 1.1.1.35
   NAD + (S)-3-Hydroxytetradecanoyl-CoA ⇌ NADH + H+ + 3-Oxotetradecanoyl-CoA  (cytosol_0)
   Genes: (6666666.293523.peg.3980 and (6666666.293523.peg.3810 or 6666666.293523.peg.3980)) or (6666666.293523.peg.3980 or 6666666.293523.peg.3810)

8. Lauroyl-CoA:acetyl-CoA C-acyltransferase, EC 2.3.1.16
   Acetyl-CoA + Lauroyl-CoA ⇌ CoA + 3-Oxotetradecanoyl-CoA  (cytosol_0)
   Genes: 6666666.293523.peg.1464 or 6666666.293523.peg.3982

9. (S)-3-Hydroxyhexadecanoyl-CoA hydro-lyase, EC 4.2.1.17, 4.2.1.74
   (S)-3-Hydroxyhexadecanoyl-CoA ⇌ H2O + (2E)-Hexadecenoyl-CoA  (cytosol_0)
   Genes: 6666666.293523.peg.3810 or 6666666.293523.peg.1801 or 6666666.293523.peg.3698 or 6666666.293523.peg.4304 or 6666666.293523.peg.1235

10. (S)-Hydroxydecanoyl-CoA:NAD+ oxidoreductase, EC 1.1.1.211, 1.1.1.35
   NAD + (S)-Hydroxydecanoyl-CoA ⇌ NADH + H+ + 3-Oxodecanoyl-CoA  (cytosol_0)
   Genes: ((6666666.293523.peg.3810 or 6666666.293523.peg.3980) and 6666666.293523.peg.3980) or (6666666.293523.peg.3810 or 6666666.293523.peg.3980)

11. Octanoyl-CoA:acetyl-CoA C-acyltransferase, EC 2.3.1.16
   Acetyl-CoA + Octanoyl-CoA ⇌ CoA + 3-Oxodecanoyl-CoA  (cytosol_0)
   Genes: 6666666.293523.peg.1464 or 6666666.293523.peg.3982

12. (S)-Hydroxyoctanoyl-CoA hydro-lyase, EC 4.2.1.17, 4.2.1.74
   (S)-Hydroxyoctanoyl-CoA ⇌ H2O + (2E)-Octenoyl-CoA  (cytosol_0)
   Genes: 6666666.293523.peg.4304 or 6666666.293523.peg.3698 or 6666666.293523.peg.3810 or 6666666.293523.peg.1801 or 6666666.293523.peg.1235

13. Decanoyl-CoA:acetyl-CoA C-acyltransferase, EC 2.3.1.16
   Acetyl-CoA + Decanoyl-CoA ⇌ CoA + 3-Oxododecanoyl-CoA  (cytosol_0)
   Genes: 6666666.293523.peg.3982 or 6666666.293523.peg.1464

14. (S)-3-Hydroxydodecanoyl-CoA:NAD+ oxidoreductase, EC 1.1.1.211, 1.1.1.35
   NAD + (S)-3-Hydroxydodecanoyl-CoA ⇌ NADH + H+ + 3-Oxododecanoyl-CoA  (cytosol_0)
   Genes: ((6666666.293523.peg.3980 or 6666666.293523.peg.3810) and 6666666.293523.peg.3980) or (6666666.293523.peg.3810 or 6666666.293523.peg.3980)

15. (3S)-3-Hydroxyacyl-CoA:NAD+ oxidoreductase, EC 1.1.1.-, 1.1.1.211, 1.1.1.35
   NAD + (S)-3-Hydroxyacyl-CoA ⇌ NADH + H+ + 3-Oxoacyl-CoA  (cytosol_0)
   Genes: 6666666.293523.peg.3810 or 6666666.293523.peg.3980

16. (3R)-3-Hydroxyacyl-CoA:NADP+ oxidoreductase, EC 1.1.1.330, 1.1.1.36
   NADP + (R)-3-Hydroxyacyl-CoA ⇌ NADPH + H+ + 3-Oxoacyl-CoA  (cytosol_0)
   Genes: 6666666.293523.peg.3680

17. (S)-Hydroxyhexanoyl-CoA:NAD+ oxidoreductase, EC 1.1.1.211, 1.1.1.35
   NAD + (S)-Hydroxyhexanoyl-CoA ⇌ NADH + H+ + 3-Oxohexanoyl-CoA  (cytosol_0)
   Genes: (6666666.293523.peg.3980 and (6666666.293523.peg.3810 or 6666666.293523.peg.3980)) or (6666666.293523.peg.3980 or 6666666.293523.peg.3810)

18. butanoyl CoA acetyl CoA C butanoyltransferase, EC 2.3.1.16, 2.3.1.9
   Acetyl-CoA + Butyryl-CoA ⇌ CoA + 3-Oxohexanoyl-CoA  (cytosol_0)
   Genes: (6666666.293523.peg.3982 or 6666666.293523.peg.1464) or (6666666.293523.peg.3681 or 6666666.293523.peg.1464 or 6666666.293523.peg.3982)

19. (S)-3-Hydroxytetradecanoyl-CoA hydro-lyase, EC 4.2.1.17, 4.2.1.74
   (S)-3-Hydroxytetradecanoyl-CoA ⇌ H2O + (2E)-Tetradecenoyl-CoA  (cytosol_0)
   Genes: 6666666.293523.peg.1235 or 6666666.293523.peg.4304 or 6666666.293523.peg.3698 or 6666666.293523.peg.1801 or 6666666.293523.peg.3810

Subsystem: Fatty acid elongation